De Novo Triacylglycerol Biosynthesis TG(22:4(7Z,10Z,13Z,16Z)/18:1(11Z)/20:4(8Z,11Z,14Z,17Z)) (PW159203)

Organism: Bos taurus
Category: Metabolic
Propagated by homology from PW026170

Description:
A triglyceride (TG, triacylglycerol, TAG, or triacylglyceride) is an ester derived from glycerol and three fatty acids. Triglycerides are the main constituents of body fat in humans and other animals, as well as vegetable fat. They are also present in the blood to enable the bidirectional transference of adipose fat and blood glucose from the liver, and are a major component of human skin oils. (Wikipedia) De novo biosynthesis of triglycerides is also known as the phosphatidic acid pathway, and it is mainly associated with the liver and adipose tissue. All membrane-localized enzymes are coloured dark green in the image. First, dihydroxyacetone phosphate (or glycerone phosphate) from glycolysis is used by the cytosolic enzyme glycerol-3-phosphate dehydrogenase [NAD(+)] to synthesize sn-glycerol 3-phosphate. Second, the mitochondrial outer membrane enzyme glycerol-3-phosphate acyltransferase esterifies an acyl-group to the sn-1 position of sn-glycerol 3-phosphate to form 1-acyl-sn-glycerol 3-phosphate (lysophosphatidic acid or LPA). The next three steps are localized to the endoplasmic reticulum membrane. The enzyme 1-acyl-sn-glycerol-3-phosphate acyltransferase converts LPA into phosphatidic acid (1,2-diacyl-sn-glycerol 3-phosphate) by esterifying an acyl-group to the sn-2 position of the glycerol backbone. Next, magnesium-dependent phosphatidate phosphatase catalyzes the conversion of phosphatidic acid into diacylglycerol. Last, the enzyme diacylglycerol O-acyltransferase synthesizes triacylglycerol from diacylglycerol and a fatty acyl-CoA.

Reactions among these elements:
1. Dihydroxyacetone phosphate + NADH => Glycerol 3-phosphate + NAD; catalysed by Glycerol-3-phosphate dehydrogenase [NAD(+)], cytoplasmic (GPD1)
2. Adrenoyl-CoA + Glycerol 3-phosphate => Coenzyme A + LysoPA(22:4(7Z,10Z,13Z,16Z)/0:0); catalysed by Glycerol-3-phosphate acyltransferase (GNPAT)
3. LysoPA(22:4(7Z,10Z,13Z,16Z)/0:0) + cis-Vaccenoyl-CoA => Coenzyme A + PA(22:4(7Z,10Z,13Z,16Z)/18:1(11Z)); catalysed by 1-Acyl-sn-glycerol-3-phosphate acyltransferase
4. PA(22:4(7Z,10Z,13Z,16Z)/18:1(11Z)) + Water => DG(22:4(7Z,10Z,13Z,16Z)/18:1(11Z)/0:0) + Phosphate; catalysed by Phosphatidate phosphatase
5. DG(22:4(7Z,10Z,13Z,16Z)/18:1(11Z)/0:0) + Eicosatetraenoyl-CoA => TG(22:4(7Z,10Z,13Z,16Z)/18:1(11Z)/20:4(8Z,11Z,14Z,17Z)) + Coenzyme A; catalysed by Diacylglycerol O-acyltransferase

Proteins:
Glycerol-3-phosphate dehydrogenase [NAD(+)], cytoplasmic (GPD1, Q5EA88)

Metabolites:
Adrenoyl-CoA; cis-Vaccenoyl-CoA; Coenzyme A; DG(22:4(7Z,10Z,13Z,16Z)/18:1(11Z)/0:0); Dihydroxyacetone phosphate; Eicosatetraenoyl-CoA; Glycerol 3-phosphate; Hydrogen Ion; LysoPA(22:4(7Z,10Z,13Z,16Z)/0:0); NAD; NADH; PA(22:4(7Z,10Z,13Z,16Z)/18:1(11Z)); Phosphate; TG(22:4(7Z,10Z,13Z,16Z)/18:1(11Z)/20:4(8Z,11Z,14Z,17Z)); Water